Methane metabolism in Clostridium pasteurianum BC1
Subsystem of KBase model GCF_000389635.1, a genome-scale metabolic model of Clostridium pasteurianum BC1. It holds 4 reactions and 8 genes.
The model file names no subsystems; reactions are grouped by the subsystem or pathway that their identifiers have in BiGG, VMH, KEGG or MetaCyc, so a group may be only a fragment of its pathway.

1. Coenzyme B:coenzyme M:methanophenazine oxidoreductase (rxn03126_c0), EC 1.8.98.1
   H+ + CoM-S-S-CoB + Dihydromethanophenazine -> CoM + HTP + Methanophenazine  (cytosol)
   Genes: CLOPA_RS17530
   KEGG R04540

2. ATP:D-fructose-6-phosphate 1-phosphotransferase (rxn00545_c0), EC 2.7.1.11
   ATP + D-fructose-6-phosphate <-> ADP + H+ + D-fructose-1,6-bisphosphate  (cytosol)
   Genes: CLOPA_RS06370 and CLOPA_RS18925 and CLOPA_RS16880
   KEGG R00756

3. D-Fructose-1,6-bisphosphate 1-phosphohydrolase (rxn00549_c0), EC 3.1.3.11
   H2O + D-fructose-1,6-bisphosphate -> Phosphate + D-fructose-6-phosphate  (cytosol)
   Genes: CLOPA_RS08680 or CLOPA_RS16135
   KEGG R00762

4. D-fructose-1,6-bisphosphate D-glyceraldehyde-3-phosphate-lyase (glycerone-phosphate-forming) (rxn00786_c0), EC 4.1.2.13
   D-fructose-1,6-bisphosphate <-> Glycerone-phosphate + Glyceraldehyde3-phosphate  (cytosol)
   Genes: CLOPA_RS05950 or CLOPA_RS17850
   KEGG R01068